Exchange and demand reactions in Lactiplantibacillus plantarum
Subsystem of Lactobacillus plantarum strain MHO2.9 (Tjmoutinho/Lactobacillus), a genome-scale metabolic model of Lactiplantibacillus plantarum. It holds 101 reactions.

Boundary reactions, extracellular, both ways: H+; L-methionine R-oxide; Pb; Glycine; L-alanylglycine; ala-L-Thr-L; ala-L-glu-L; Salicin; Cd2+; GLUM; D-Fructose; Glycerol-3-phosphate; H2O; L-Glutamate; Na+; Cu2+; L-Arabinose; D-Mannitol; Cys-Gly; GLCN; NH3; Fe2+; Maltose; Glycerol; Gly-Met; Phosphate; L-Methionine; Choline sulfate; Zn2+; Choline; ala-L-asp-L; Sucrose; Dulcose; Gly-Phe; D-Serine; L-Serine; Xylose; Ferrichrome; D-Methionine; N-Acetyl-D-glucosamine; Butyro-betaine; Gly-Cys; Ursin; XAN; Gly-Gln; Allantoin; Riboflavin; Sorbitol; D-Alanine; Galactose; L-Malate; 2-Oxoglutarate; Cytosine; Mg; K+; D-Mannose; Thiamin; L-Lactate; L-Lysine; BET; Gly-Tyr; fe3; Mn2+; Co2+; ARSENOBETAINE; L-Methionine S-oxide; Hg2+; Ala-Leu; gly-asp-L; D-Glucose; TRHL; D-Ribose; HYXN; crotonobetaine; gly-pro-L; Gly-Leu; BIOT; O2; gly-glu-L; Ala-Gln; Uracil; L-Glutamine; met-L-ala-L; gly-asn-L; Ala-His; CELB; CO2; Sulfate; Cl-; Lanosterol; Menaquinone 7; ocdca; PAN; Spermidine; L-Isoleucine; Folate; Heme; Nicotinamide ribonucleotide; Ca2+; L-Valine.

Boundary reactions, cytosol, both ways: Biomass.